# Biosynthesis of nucleotide sugars - Polynucleobacter tropicus
KEGG pathway ptrp01250
Organism: Polynucleobacter tropicus (Prokaryotes > Bacteria > Betaproteobacteria > Polynucleobacter)
Projected from a reference pathway through KEGG orthologs, so not all of it need apply to this organism.
Class: Pathway map

UDP-MurNAc biosynthesis, Fru-6P => UDP-MurNAc (module M00995, complete in this genome):
1) D-Fructose 6-phosphate => D-Glucosamine 6-phosphate. L-Glutamine + D-Fructose 6-phosphate <=> L-Glutamate + D-Glucosamine 6-phosphate (R00768, EC 2.6.1.16). Catalysed by glutamine---fructose-6-phosphate transaminase (isomerizing): glmS (DCO17_09915).
2) D-Glucosamine 6-phosphate => alpha-D-Glucosamine 1-phosphate. alpha-D-Glucosamine 1-phosphate <=> D-Glucosamine 6-phosphate (R02060, EC 5.4.2.10). Catalysed by phosphoglucosamine mutase: DCO17_04955.
3) alpha-D-Glucosamine 1-phosphate => N-Acetyl-alpha-D-glucosamine 1-phosphate. Acetyl-CoA + alpha-D-Glucosamine 1-phosphate <=> CoA + N-Acetyl-alpha-D-glucosamine 1-phosphate (R05332, EC 2.3.1.157). Catalysed by bifunctional UDP-N-acetylglucosamine pyrophosphorylase / glucosamine-1-phosphate N-acetyltransferase: glmU (DCO17_09920).
4) N-Acetyl-alpha-D-glucosamine 1-phosphate => UDP-N-acetyl-alpha-D-glucosamine. UTP + N-Acetyl-alpha-D-glucosamine 1-phosphate <=> Diphosphate + UDP-N-acetyl-alpha-D-glucosamine (R00416, EC 2.7.7.23). Catalysed by bifunctional UDP-N-acetylglucosamine pyrophosphorylase / glucosamine-1-phosphate N-acetyltransferase: glmU.
5) UDP-N-acetyl-alpha-D-glucosamine => UDP-N-acetyl-3-(1-carboxyvinyl)-D-glucosamine. Phosphoenolpyruvate + UDP-N-acetyl-alpha-D-glucosamine <=> UDP-N-acetyl-3-(1-carboxyvinyl)-D-glucosamine + Orthophosphate (R00660, EC 2.5.1.7). Catalysed by UDP-N-acetylglucosamine 1-carboxyvinyltransferase: murA (DCO17_00565).
6) UDP-N-acetyl-3-(1-carboxyvinyl)-D-glucosamine => UDP-N-acetylmuramate. UDP-N-acetylmuramate + NAD+ <=> UDP-N-acetyl-3-(1-carboxyvinyl)-D-glucosamine + NADH + H+ (R03191, EC 1.3.1.98). Catalysed by UDP-N-acetylmuramate dehydrogenase: DCO17_01505. Alternatively: UDP-N-acetylmuramate + NADP+ <=> UDP-N-acetyl-3-(1-carboxyvinyl)-D-glucosamine + NADPH + H+ (R03192, EC 1.3.1.98). Catalysed by UDP-N-acetylmuramate dehydrogenase: DCO17_01505.

ADP-LDmanHep biosynthesis, sedoheptulose-7P => ADP-LDmanHep (module M00064, complete in this genome):
1) Sedoheptulose 7-phosphate <=> D-glycero-beta-D-manno-Heptose 7-phosphate (R05645, EC 5.3.1.28). Catalysed by D-sedoheptulose 7-phosphate isomerase: DCO17_00165.
2) D-glycero-beta-D-manno-Heptose 7-phosphate => D-glycero-beta-D-manno-Heptose 1,7-bisphosphate. ATP + D-glycero-beta-D-manno-Heptose 7-phosphate <=> ADP + D-glycero-beta-D-manno-Heptose 1,7-bisphosphate (R05646, EC 2.7.1.167). Catalysed by D-glycero-beta-D-manno-heptose-7-phosphate kinase: rfaE1 (DCO17_02520).
3) D-glycero-beta-D-manno-Heptose 1,7-bisphosphate => D-glycero-beta-D-manno-Heptose 1-phosphate. D-glycero-beta-D-manno-Heptose 1,7-bisphosphate + H2O <=> D-glycero-beta-D-manno-Heptose 1-phosphate + Orthophosphate (R05647, EC 3.1.3.82). Catalysed by D-glycero-D-manno-heptose 1,7-bisphosphate phosphatase: DCO17_09275.
4) D-glycero-beta-D-manno-Heptose 1-phosphate => ADP-D-glycero-beta-D-manno-heptose. ATP + D-glycero-beta-D-manno-Heptose 1-phosphate <=> Diphosphate + ADP-D-glycero-beta-D-manno-heptose (R05644, EC 2.7.7.70). Catalysed by D-glycero-beta-D-manno-heptose 1-phosphate adenylyltransferase: rfaE2 (DCO17_09805).
5) ADP-D-glycero-beta-D-manno-heptose <=> ADP-L-glycero-beta-D-manno-heptose (R05176, EC 5.1.3.20). Catalysed by ADP-L-glycero-D-manno-heptose 6-epimerase: rfaD (DCO17_02525).

CMP-KDO biosynthesis, ribulose-5P => CMP-KDO (module M00063, complete in this genome):
1) D-Ribulose 5-phosphate => D-Arabinose 5-phosphate. D-Arabinose 5-phosphate <=> D-Ribulose 5-phosphate (R01530, EC 5.3.1.13). Catalysed by arabinose-5-phosphate isomerase: DCO17_09490.
2) D-Arabinose 5-phosphate => 3-Deoxy-D-manno-octulosonate 8-phosphate. 3-Deoxy-D-manno-octulosonate 8-phosphate + Orthophosphate <=> Phosphoenolpyruvate + D-Arabinose 5-phosphate + H2O (R03254, EC 2.5.1.55). Catalysed by 2-dehydro-3-deoxyphosphooctonate aldolase (KDO 8-P synthase): DCO17_05340.
3) 3-Deoxy-D-manno-octulosonate 8-phosphate => 3-Deoxy-D-manno-octulosonate. 3-Deoxy-D-manno-octulosonate 8-phosphate + H2O <=> 3-Deoxy-D-manno-octulosonate + Orthophosphate (R03350, EC 3.1.3.45). Catalysed by 3-deoxy-D-manno-octulosonate 8-phosphate phosphatase (KDO 8-P phosphatase): DCO17_09495.
4) 3-Deoxy-D-manno-octulosonate => CMP-3-deoxy-D-manno-octulosonate. CTP + 3-Deoxy-D-manno-octulosonate <=> Diphosphate + CMP-3-deoxy-D-manno-octulosonate (R03351, EC 2.7.7.38). Catalysed by 3-deoxy-manno-octulosonate cytidylyltransferase (CMP-KDO synthetase): DCO17_01465.

dTDP-L-Rha biosynthesis, Glc-1P => dTDP-L-Rha (module M00793, complete in this genome):
1) D-Glucose 1-phosphate => dTDP-glucose. dTTP + D-Glucose 1-phosphate <=> Diphosphate + dTDP-glucose (R02328, EC 2.7.7.24). Catalysed by glucose-1-phosphate thymidylyltransferase: rfbA (DCO17_01315).
2) dTDP-glucose => dTDP-4-oxo-6-deoxy-D-glucose. dTDP-glucose <=> dTDP-4-oxo-6-deoxy-D-glucose + H2O (R06513, EC 4.2.1.46). Catalysed by dTDP-glucose 4,6-dehydratase: rfbB (DCO17_01305).
3) dTDP-4-oxo-6-deoxy-D-glucose <=> dTDP-4-dehydro-beta-L-rhamnose (R06514, EC 5.1.3.13). Catalysed by dTDP-4-dehydrorhamnose 3,5-epimerase: rfbC (DCO17_01320), rfbC (DCO17_01635).
4) dTDP-4-dehydro-beta-L-rhamnose => dTDP-L-rhamnose. dTDP-L-rhamnose + NADP+ <=> dTDP-4-dehydro-beta-L-rhamnose + NADPH + H+ (R02777, EC 1.1.1.133). Catalysed by dTDP-4-dehydrorhamnose reductase: rfbD (DCO17_01310).

UDP-MurNAc biosynthesis, anhMurNAc => UDP-MurNAc (module M00996, complete in this genome):
1) 1,6-Anhydro-N-acetyl-beta-muramate => N-Acetylmuramic acid 6-phosphate. ATP + 1,6-Anhydro-N-acetyl-beta-muramate + H2O <=> ADP + N-Acetylmuramic acid 6-phosphate (R12755, EC 2.7.1.170). Catalysed by anhydro-N-acetylmuramic acid kinase: DCO17_09360.
2) N-Acetylmuramic acid 6-phosphate => N-Acetylmuramate. N-Acetylmuramic acid 6-phosphate + H2O <=> N-Acetylmuramate + Orthophosphate (R11785, EC 3.1.3.105). Catalysed by N-acetyl-D-muramate 6-phosphate phosphatase: DCO17_02450.
3) N-Acetylmuramate => N-Acetylmuramic acid alpha-1-phosphate. N-Acetylmuramate + ATP <=> N-Acetylmuramic acid alpha-1-phosphate + ADP (R11024, EC 2.7.1.221). Catalysed by N-acetylmuramate 1-kinase: DCO17_09305.
4) N-Acetylmuramic acid alpha-1-phosphate => UDP-N-acetylmuramate. N-Acetylmuramic acid alpha-1-phosphate + UTP <=> UDP-N-acetylmuramate + Diphosphate (R11025, EC 2.7.7.99). Catalysed by N-acetyl-alpha-D-muramate 1-phosphate uridylyltransferase: DCO17_09310.

GDP-Man biosynthesis, Fru-6P => GDP-Man (module M01000, complete in this genome):
1) D-Fructose 6-phosphate <=> D-Mannose 6-phosphate. D-Mannose 6-phosphate <=> D-Fructose 6-phosphate (R00772, EC 5.3.1.8). Catalysed by mannose-1-phosphate guanylyltransferase / mannose-6-phosphate isomerase: DCO17_01555.
2) D-Mannose 6-phosphate <=> D-Mannose 1-phosphate (R01818, EC 5.4.2.8). Catalysed by phosphomannomutase / phosphoglucomutase: DCO17_04560.
3) D-Mannose 1-phosphate => GDP-mannose. GTP + D-Mannose 1-phosphate <=> Diphosphate + GDP-mannose (R00885, EC 2.7.7.13). Catalysed by mannose-1-phosphate guanylyltransferase / mannose-6-phosphate isomerase: DCO17_01555.

GDP-L-Fuc biosynthesis, GDP-Man => GDP-L-Fuc (module M01016, complete in this genome):
1) GDP-mannose => GDP-4-dehydro-6-deoxy-D-mannose. GDP-mannose <=> GDP-4-dehydro-6-deoxy-D-mannose + H2O (R00888, EC 4.2.1.47). Catalysed by GDPmannose 4,6-dehydratase: gmd (DCO17_01565).
2) GDP-4-dehydro-6-deoxy-D-mannose => GDP-L-fucose. GDP-L-fucose + NADP+ <=> GDP-4-dehydro-6-deoxy-D-mannose + NADPH + H+ (R05692, EC 1.1.1.271). Catalysed by GDP-L-fucose synthase: DCO17_01570.

UDP-ManNAcA biosynthesis, UDP-GlcNAc => UDP-ManNAcA (module M01014, complete in this genome):
1) UDP-N-acetyl-alpha-D-glucosamine <=> UDP-N-acetyl-D-mannosamine (R00420, EC 5.1.3.14). Catalysed by UDP-N-acetylglucosamine 2-epimerase (non-hydrolysing): DCO17_01705.
2) UDP-N-acetyl-D-mannosamine => UDP-N-acetyl-D-mannosaminouronate. UDP-N-acetyl-D-mannosamine + 2 NAD+ + H2O <=> UDP-N-acetyl-D-mannosaminouronate + 2 NADH + 2 H+ (R03317, EC 1.1.1.336). Catalysed by UDP-N-acetyl-D-mannosaminuronic acid dehydrogenase: DCO17_01710.

CDP-Abe biosynthesis, Glc-1P => CDP-Abe (module M01030, partly present):
1) D-Glucose 1-phosphate => CDP-glucose. CTP + D-Glucose 1-phosphate <=> Diphosphate + CDP-glucose (R00956, EC 2.7.7.33). Catalysed by glucose-1-phosphate cytidylyltransferase: rfbF (DCO17_01625).
2) CDP-glucose => CDP-4-dehydro-6-deoxy-D-glucose. CDP-glucose <=> CDP-4-dehydro-6-deoxy-D-glucose + H2O (R02426, EC 4.2.1.45). Catalysed by CDP-glucose 4,6-dehydratase: rfbG (DCO17_01630).
3) CDP-4-dehydro-6-deoxy-D-glucose => CDP-4-dehydro-3,6-dideoxy-D-glucose. CDP-4-dehydro-3,6-dideoxy-D-glucose + NAD+ + H2O <=> CDP-4-dehydro-6-deoxy-D-glucose + NADH + H+ (R03391, EC 1.17.1.1). Catalysed by CDP-4-dehydro-6-deoxyglucose reductase, E3: DCO17_08635. Alternatively: CDP-4-dehydro-3,6-dideoxy-D-glucose + NADP+ + H2O <=> CDP-4-dehydro-6-deoxy-D-glucose + NADPH + H+ (R03392, EC 1.17.1.1). Catalysed by CDP-4-dehydro-6-deoxyglucose reductase, E3: DCO17_08635.
4) CDP-4-dehydro-3,6-dideoxy-D-glucose => CDP-abequose. Reaction R08711. No gene is listed for this step.

UDP-Glc biosynthesis, Glc => UDP-Glc (module M00549, partly present):
1) alpha-D-Glucose => alpha-D-Glucose 6-phosphate. Reaction R01786 or R02189. No gene is listed for this step.
2) alpha-D-Glucose 6-phosphate => D-Glucose 1-phosphate. D-Glucose 1-phosphate <=> alpha-D-Glucose 6-phosphate (R00959, EC 5.4.2.2). Catalysed by phosphomannomutase / phosphoglucomutase: DCO17_04560.
3) D-Glucose 1-phosphate => UDP-glucose. UTP + D-Glucose 1-phosphate <=> Diphosphate + UDP-glucose (R00289, EC 2.7.7.9). Catalysed by UTP--glucose-1-phosphate uridylyltransferase: galU (DCO17_08600).

GDP-DDmanHep biosynthesis, sedoheptulose-7P => GDP-DDmanHep (module M01028, partly present):
1) Sedoheptulose 7-phosphate <=> D-glycero-alpha-D-manno-Heptose 7-phosphate (R09769, EC 5.3.1.28). Catalysed by D-sedoheptulose 7-phosphate isomerase: DCO17_00165.
2) D-glycero-alpha-D-manno-Heptose 7-phosphate => D-glycero-alpha-D-manno-Heptose 1,7-bisphosphate. Reaction R09770. No gene is listed for this step.
3) D-glycero-alpha-D-manno-Heptose 1,7-bisphosphate => D-glycero-alpha-D-manno-Heptose 1-phosphate. D-glycero-alpha-D-manno-Heptose 1,7-bisphosphate + H2O <=> D-glycero-alpha-D-manno-Heptose 1-phosphate + Orthophosphate (R09771, EC 3.1.3.83). Catalysed by D-glycero-D-manno-heptose 1,7-bisphosphate phosphatase: DCO17_09275.
4) D-glycero-alpha-D-manno-Heptose 1-phosphate => GDP-D-glycero-alpha-D-manno-heptose. Reaction R09772. No gene is listed for this step.

Further reactions:
  UDP-N-acetyl-alpha-D-glucosamine => UDP-2-acetamido-4-dehydro-2,6-dideoxyglucose. UDP-N-acetyl-alpha-D-glucosamine <=> UDP-2-acetamido-4-dehydro-2,6-dideoxyglucose + H2O (R10266, EC 4.2.1.135). Catalysed by UDP-N-acetylglucosamine 4,6-dehydratase: DCO17_01715.
  dTDP-3,4-dioxo-2,6-dideoxy-D-glucose => dTDP-3-amino-2,3,6-trideoxy-4-keto-D-glucose. dTDP-3,4-dioxo-2,6-dideoxy-D-glucose + L-Glutamate <=> dTDP-3-amino-2,3,6-trideoxy-4-keto-D-glucose + 2-Oxoglutarate (R06631, EC 2.6.1.-). Catalysed by dTDP-3-amino-2,3,6-trideoxy-4-keto-D-glucose/dTDP-3-amino-3,4,6-trideoxy-alpha-D-glucose/dTDP-2,6-dideoxy-D-kanosamine transaminase: DCO17_01695.
  dTDP-3-oxo-4,6-dideoxy-D-glucose => dTDP-3-amino-3,4,6-trideoxy-D-glucose. dTDP-3-oxo-4,6-dideoxy-D-glucose + L-Glutamate <=> dTDP-3-amino-3,4,6-trideoxy-D-glucose + 2-Oxoglutarate (R06426, EC 2.6.1.106). Catalysed by dTDP-3-amino-2,3,6-trideoxy-4-keto-D-glucose/dTDP-3-amino-3,4,6-trideoxy-alpha-D-glucose/dTDP-2,6-dideoxy-D-kanosamine transaminase: DCO17_01695.
  dTDP-3-oxo-2,6-dideoxy-D-glucose <=> dTDP-2,6-dideoxy-D-kanosamine (R08928). Catalysed by dTDP-3-amino-2,3,6-trideoxy-4-keto-D-glucose/dTDP-3-amino-3,4,6-trideoxy-alpha-D-glucose/dTDP-2,6-dideoxy-D-kanosamine transaminase: DCO17_01695.
  UDP-glucose => UDP-glucuronate. UDP-glucose + H2O + 2 NAD+ <=> UDP-glucuronate + 2 NADH + 2 H+ (R00286, EC 1.1.1.22). Catalysed by UDPglucose 6-dehydrogenase: DCO17_02515.
  UDP-glucose <=> UDP-alpha-D-galactose (R00291, EC 5.1.3.2). Catalysed by UDP-glucose 4-epimerase: galE (DCO17_01560).
  alpha-D-Glucose 6-phosphate <=> D-Fructose 6-phosphate (R13199, EC 5.3.1.9). Catalysed by glucose-6-phosphate isomerase: DCO17_04565.
  N-Acetyl-D-glucosamine => N-Acetyl-alpha-D-glucosamine 1-phosphate. N-Acetyl-D-glucosamine + ATP <=> N-Acetyl-alpha-D-glucosamine 1-phosphate + ADP (R08968, EC 2.7.1.162, 2.7.1.-). Catalysed by N-acetylmuramate 1-kinase: DCO17_09305.

Modules complete in this genome:
  CMP-KDO biosynthesis, ribulose-5P => CMP-KDO (M00063)
  ADP-LDmanHep biosynthesis, sedoheptulose-7P => ADP-LDmanHep (M00064)
  dTDP-L-Rha biosynthesis, Glc-1P => dTDP-L-Rha (M00793)
  UDP-GlcNAc biosynthesis, prokaryotes, Fru-6P => UDP-GlcNAc (M00909)
  UDP-MurNAc biosynthesis, Fru-6P => UDP-MurNAc (M00995)
  GDP-L-Fuc biosynthesis, GDP-Man => GDP-L-Fuc (M01016)
  UDP-ManNAcA biosynthesis, UDP-GlcNAc => UDP-ManNAcA (M01014)
  UDP-MurNAc biosynthesis, anhMurNAc => UDP-MurNAc (M00996)
  GDP-Man biosynthesis, Fru-6P => GDP-Man (M01000)
